Glycine, serine and threonine metabolism - Curtobacterium sp. C1
KEGG pathway curz00260
Organism: Curtobacterium sp. C1 (Prokaryotes > Bacteria > Actinomycetota > Curtobacterium)
Derived from the reference map by orthology, which does not show that the pathway is active here.
Only part of this genome's gene assignments is listed here.
Class: Metabolism > Amino acid metabolism

Serine is derived from 3-phospho-D-glycerate, an intermediate of glycolysis, and glycine is derived from serine. Threonine is an essential amino acid, which animals cannot synthesize. In bacteria and plants, threonine is derived from aspartate.

## Serine biosynthesis, glycerate-3P => serine (module M00020, complete in this genome)
1. 3-Phospho-D-glycerate <=> 3-Phosphonooxypyruvate. 3-Phospho-D-glycerate + NAD+ <=> 3-Phosphonooxypyruvate + NADH + H+ (R01513, EC 1.1.1.95). Catalysed by D-3-phosphoglycerate dehydrogenase / 2-oxoglutarate reductase: serA (LQK89_10365).
2. 3-Phosphonooxypyruvate <=> O-Phospho-L-serine. O-Phospho-L-serine + 2-Oxoglutarate <=> 3-Phosphonooxypyruvate + L-Glutamate (R04173, EC 2.6.1.52). Catalysed by phosphoserine aminotransferase: serC (LQK89_14565).
3. O-Phospho-L-serine => L-Serine. O-Phospho-L-serine + H2O <=> L-Serine + Orthophosphate (R00582, EC 3.1.3.3). Catalysed by phosphoserine phosphatase: serB (LQK89_08805).

## Glycine cleavage system (module M00621, complete in this genome)
1. Glycine + Lipoylprotein <=> [Protein]-S8-aminomethyldihydrolipoyllysine + CO2 (R03425, EC 1.4.4.2). Catalysed by glycine cleavage system P protein (glycine dehydrogenase): gcvP (LQK89_04305).
2. [Protein]-S8-aminomethyldihydrolipoyllysine + Tetrahydrofolate <=> Dihydrolipoylprotein + 5,10-Methylenetetrahydrofolate + Ammonia (R04125, EC 2.1.2.10). Catalysed by glycine cleavage system T protein (aminomethyltransferase): gcvT (LQK89_04295).
3. Dihydrolipoylprotein => Lipoylprotein. Dihydrolipoylprotein + NAD+ <=> Lipoylprotein + NADH + H+ (R03815, EC 1.8.1.4). Catalysed by dihydrolipoyl dehydrogenase: lpdA (LQK89_07445).
4. From the substrate of step 2: Glycine + Tetrahydrofolate => Ammonia + 5,10-Methylenetetrahydrofolate. Glycine + Tetrahydrofolate + NAD+ <=> 5,10-Methylenetetrahydrofolate + Ammonia + CO2 + NADH + H+ (R01221, EC 1.4.1.27). Catalysed by glycine cleavage system P protein (glycine dehydrogenase): gcvP; dihydrolipoyl dehydrogenase: lpdA; glycine cleavage system T protein (aminomethyltransferase): gcvT; glycine cleavage system H protein: gcvH (LQK89_04300).

## Further reactions
* L-Homoserine => O-Phospho-L-homoserine. ATP + L-Homoserine <=> ADP + O-Phospho-L-homoserine (R01771, EC 2.7.1.39). Catalysed by homoserine kinase: thrB (LQK89_09490).
* O-Phospho-L-homoserine => L-Threonine. O-Phospho-L-homoserine + H2O <=> L-Threonine + Orthophosphate (R01466, EC 4.2.3.1). Catalysed by threonine synthase: thrC (LQK89_09495).
* L-Serine => Pyruvate. L-Serine <=> Pyruvate + Ammonia (R00220, EC 4.3.1.19). Catalysed by threonine dehydratase: ilvA (LQK89_03980).
* L-Threonine => 2-Oxobutanoate. L-Threonine <=> 2-Oxobutanoate + Ammonia (R00996, EC 4.3.1.19). Catalysed by threonine dehydratase: ilvA.
* L-Threonine => L-2-Amino-3-oxobutanoic acid. L-Threonine + NAD+ <=> L-2-Amino-3-oxobutanoic acid + NADH + H+ (R01465, EC 1.1.1.103). Catalysed by threonine 3-dehydrogenase: tdh (LQK89_09130).
* L-Serine => L-Tryptophan. L-Serine + Indoleglycerol phosphate <=> L-Tryptophan + D-Glyceraldehyde 3-phosphate + H2O (R02722, EC 4.2.1.20). Catalysed by tryptophan synthase alpha chain: trpA (LQK89_09055).

## Modules complete in this genome
* Serine biosynthesis, glycerate-3P => serine (M00020)
* Glycine cleavage system (M00621)
